One subsystem of blankName (saracardoso/Metabolic_Models), a genome-scale metabolic model of Homo sapiens: 120 reactions and 134 genes.

reaction | equation | compartment | EC | gene rule | PMID
MAR00738 | H+ + palmitoyl-CoA + serine → 3-dehydrosphinganine + CO2 + CoA | cytosol | 2.3.1.50 | SPTLC1 and SPTLC2 and SPTLC3 | 17023427, 9363775, 17331073, 11242114, 10722674, 12704216, 1317856
MAR00741 | 3-dehydrosphinganine + H+ + NADPH → NADP+ + sphinganine | cytosol | 1.1.1.102 | KDSR | 15328338, 1317856
MAR00744 | ATP + sphinganine → ADP + H+ + sphinganine-1-phosphate | cytosol | 2.7.1.91 | SPHK2 or DBP or SPHK1 | 10947957, 10751414, 10802064, 11410609, 2061324 Closed in the default model.
MAR00746 | H2O + sphinganine-1-phosphate → Pi + sphinganine | cytosol | 3.1.3.4 | PLPP1 or LPIN2 or LPIN3 or LPIN1 or PLPP2 or PLPP3 | 12411432, 12815058, 7575445 Closed in the default model.
MAR00750 | sphinganine + acyl-CoA pool → CoA + dihydroceramide pool + H+ | cytosol | 2.3.1.24 | CERS4 or CERS5 or CERS2 or CERS3 or CERS6 or CERS1 | 16793762, 16100120, 18165233, 1317856, 9655376
MAR00753 | dihydroceramide pool + H2O ⇌ sphinganine + fatty acid pool | cytosol | 3.5.1.23 | ACER3 or ASAH1 or ACER1 or ACER2 or ASAH2 | 12133002, 4475632, 5810070
MAR00754 | dihydroceramide pool + H+ + NADPH + O2 → ceramide pool + 2 H2O + NADP+ | cytosol | 1.14.-.- | DEGS1 or DEGS2 | 11937514, 9188692, 16137923, 9312549, 9677340, 8449895, 10880336, 10722759, 11937514, 8449895, 11937514, 10722759, 11937514, 8449895, 10880336, 10722759, 10880336 Closed in the default model.
MAR00736 | ceramide pool + PC-LD pool → 1,2-diacylglycerol-LD-PC pool + SM pool | cytosol | 2.7.8.27 | SGMS2 or SGMS1 | 17449912, 14685263, 19233134, 4339164, 4817756, 17982138
MAR00795 | H2O + SM pool → ceramide pool + H+ + phosphocholine | cytosol | 3.1.4.12 | SMPD3 or SMPD2 or SMPD4 or SMPD1 or ENPP7 | 10823942, 12885774, 37279 Closed in the default model.
MAR00758 | ceramide pool + CoA + H+ → sphingosine + acyl-CoA pool | cytosol | 2.3.1.24 | CERS4 or CERS5 or CERS2 or CERS3 or CERS6 or CERS1 | 17713573, 1317856, 9655376
MAR00773 | ATP + sphingosine → ADP + H+ + sphingosine-1-phosphate | cytosol | 2.7.1.91 | SPHK2 or DBP or SPHK1 | 10947957, 10751414, 10802064, 11410609, 2061324 Closed in the default model.
MAR00775 | H2O + sphingosine-1-phosphate → Pi + sphingosine | cytosol | 3.1.3.4 | PLPP1 or LPIN2 or LPIN3 or LPIN1 or PLPP2 or PLPP3 | 9705349 Closed in the default model.
MAR00779 | sphingosine-1-phosphate → ethanolamine-phosphate + hexadecenal | cytosol | 4.1.2.27 | SGPL1 | 18558101, 11018465, 2061324, 5432798 Closed in the default model.
MAR00748 | ethanolamine-phosphate + hexadecanal → sphinganine-1-phosphate | cytosol | 4.1.2.27 | SGPL1 | 8558101, 11018465, 2061324, 5432798 Closed in the default model.
MAR00781 | H+ + hexadecenal + NADPH → hexadecanal + NADP+ | cytosol | 1.3.1.27 | - | - Closed in the default model.
MAR00760 | ATP + ceramide pool → ADP + ceramide-1P pool + H+ | cytosol | 2.7.1.138 | CERK | 11956206
MAR00767 | ceramide-1P pool + H2O → ceramide pool + Pi | cytosol | 3.1.3.4 | PLPP1 or LPIN2 or PLPPR2 or PLPPR4 or PLPPR3 or LPIN3 or LPIN1 or PLPP2 or PLPP5 or PLPP3 or PLPP4 | 8403799
MAR00761 | ceramide pool + UDP-glucose → glucosylceramide pool + H+ + UDP | cytosol | 2.4.1.80 | UGCG | 10856719
MAR00762 | glucosylceramide pool + H2O → ceramide pool + glucose | cytosol | 3.2.1.45 | GBA2 or GBA1 or GBA3 | 12133002, 4475632, 5810070
Ceramide Diffusion | ceramide pool [extracellular] ⇌ ceramide pool [cytosol] | several | - | - | -
MAR08245 | H2O + SM pool → sphingosylphosphorylcholine + fatty acid pool | cytosol | - | - | - Closed in the default model.
MAR08246 | H2O + sphingosylphosphorylcholine → H+ + phosphocholine + sphingosine | cytosol | 3.1.4.12 | SMPD3 or SMPD2 or SMPD4 or SMPD1 or ENPP7 | - Closed in the default model.
MAR08219 | dihydroceramide pool + NADP+ → ceramide pool + H+ + NADPH | cytosol | - | DEGS1 or DEGS2 | -
MAR08220 | dihydroceramide pool + FAD → ceramide pool + FADH2 | cytosol | - | DEGS1 or DEGS2 | - Closed in the default model.
RE2675C | dihydroceramide pool + H+ + NADH + O2 → ceramide pool + 2 H2O + NAD+ | cytosol | - | - | 10722759, 10880336, 11937514, 8449895 Closed in the default model.
MAR00763 | CDP-choline + ceramide pool → CMP + H+ + SM pool | endoplasmic reticulum | 2.7.8.3 | - | 10856719, 13610834 Closed in the default model.
MAR00783 | H2O + sphingosine-1-phosphate → Pi + sphingosine | extracellular | 3.1.3.4 | PLPP1 or PLPP2 or PLPP3 | 9705349 Closed in the default model.
MAR08147 | glucosylceramide pool + UDP-galactose → H+ + LacCer pool + UDP | Golgi apparatus | 2.4.1.- | B3GNT3 | - Closed in the default model.
MAR08148 | LacCer pool + UDP-galactose → globotriaosylceramide + H+ + UDP | Golgi apparatus | 2.4.1.228 | A4GALT | -
MAR08149 | globotriaosylceramide + UDP-N-acetyl-D-galactosamine → globoside + H+ + UDP | Golgi apparatus | 2.4.1.79 | B3GALNT1 | -
MAR08150 | globoside + UDP-galactose → galactosylgloboside + H+ + UDP | Golgi apparatus | 2.4.1.- | B3GALT5 | -
MAR08151 | galactosylgloboside + UDP-N-acetylglucosamine → glcnac-gal-globoside + H+ + UDP | Golgi apparatus | 2.4.1.- | B3GNT3 | - Closed in the default model.
MAR08152 | glcnac-gal-globoside + UDP-galactose → gal-glcnac-gal-globoside + H+ + UDP | Golgi apparatus | 2.4.1.- | B3GNT3 | - Closed in the default model.
MAR08155 | CMP-N-acetylneuraminate + galactosylgloboside → CMP + H+ + sialyl-galactosylgloboside | Golgi apparatus | 2.4.99.4 | ST3GAL1 or ST3GAL4 or ST3GAL2 | -
MAR08156 | CMP-N-acetylneuraminate + sialyl-galactosylgloboside → CMP + H+ + sialyl(1,3)-sialyl(2,6)-galactosylgloboside | Golgi apparatus | 2.4.99.- | ST6GALNAC2 | -
MAR08159 | CMP-N-acetylneuraminate + sialyl-galactosylgloboside → CMP + H+ + sialyl(2,3)-sialyl(2,6)-galactosylgloboside | Golgi apparatus | 2.4.99.- | ST6GALNAC2 | -
MAR08162 | CMP-N-acetylneuraminate + sialyl-galactosylgloboside → CMP + disialylgalactosylgloboside + H+ | Golgi apparatus | 2.4.99.8 | ST8SIA1 | - Closed in the default model.
MAR08221 | galactosylgloboside + GDP-L-fucose → fucosyl-galactosylgloboside + GDP + H+ | Golgi apparatus | 2.4.1.69 | FUT1 or FUT2 | - Closed in the default model.
MAR08194 | globoside + N-acetylgalactosamine → beta-GalNAc-globoside + H2O | Golgi apparatus | 2.4.1.- | B3GNT3 | - Closed in the default model.
MAR08198 | globoside + UDP-N-acetyl-D-galactosamine → alpha-GalNAc-globoside + H+ + UDP | Golgi apparatus | 2.4.1.88 | GBGT1 | -
MAR08249 | globotriaosylceramide + UDP-galactose → galthcrm heparan sulfate + H+ + UDP | Golgi apparatus | 2.4.1.- | B3GNT3 | - Closed in the default model.
MAR08250 | galthcrm heparan sulfate + UDP-galactose → galgalthcrm heparan sulfate + H+ + UDP | Golgi apparatus | 2.4.1.- | B3GNT3 | - Closed in the default model.
MAR08251 | galgalthcrm heparan sulfate + UDP-galactose → galgalgalthcrm heparan sulfate + H+ + UDP | Golgi apparatus | 2.4.1.- | B3GNT3 | - Closed in the default model.
MAR08165 | LacCer pool + UDP-N-acetyl-D-galactosamine → GA2 + H+ + UDP | Golgi apparatus | 2.4.1.92 | B4GALNT1 | - Closed in the default model.
MAR08166 | GA2 + UDP-galactose → GA1 + H+ + UDP | Golgi apparatus | 2.4.1.62 | B3GALT4 | -
MAR08167 | CMP-N-acetylneuraminate + GA1 → CMP + GM1b + H+ | Golgi apparatus | 2.4.99.4 | ST3GAL1 or ST3GAL4 or ST3GAL2 | -
MAR08168 | CMP-N-acetylneuraminate + GM1b → CMP + GD1alpha + H+ | Golgi apparatus | 2.4.99.-, 2.4.99.7 | ST6GALNAC5 or ST6GALNAC4 or ST6GALNAC6 or ST6GALNAC3 | -
MAR08169 | CMP-N-acetylneuraminate + GD1alpha → CMP + GT1aalpha + H+ | Golgi apparatus | 2.4.99.- | ST6GALNAC2 | -
MAR08170 | CMP-N-acetylneuraminate + GT1aalpha → CMP + GQ1balpha + H+ | Golgi apparatus | 2.4.99.- | ST6GALNAC2 | -
MAR08171 | CMP-N-acetylneuraminate + GM1b → CMP + GD1c + H+ | Golgi apparatus | 2.4.99.- | ST8SIA5 | 9199191
MAR08172 | CMP-N-acetylneuraminate + GA2 → CMP + GM2alpha + H+ | Golgi apparatus | 2.4.99.- | ST6GALNAC2 | -
MAR08173 | GM2alpha + UDP-galactose → GM1alpha + H+ + UDP | Golgi apparatus | 2.4.1.- | B3GNT3 | -
MAR08174 | CMP-N-acetylneuraminate + GM1alpha → CMP + GD1beta + H+ | Golgi apparatus | 2.4.99.- | ST6GALNAC2 | -
MAR08184 | CMP-N-acetylneuraminate + LacCer pool → CMP + GM3 + H+ | Golgi apparatus | 2.4.99.9 | ST3GAL5 | -
MAR08179 | CMP-N-acetylneuraminate + GM3 → CMP + GD3 + H+ | Golgi apparatus | - | ST8SIA1 | -
MAR08180 | CMP-N-acetylneuraminate + GD3 → CMP + GT3 + H+ | Golgi apparatus | 2.4.99.- | ST8SIA5 | 9199191
MAR08192 | GT3 + UDP-N-acetyl-D-galactosamine → GT2 + H+ + UDP | Golgi apparatus | 2.4.1.92 | B4GALNT1 | -
MAR08187 | GT2 + UDP-galactose → GT1c + H+ + UDP | Golgi apparatus | 2.4.1.62 | B3GALT4 | -
MAR08176 | CMP-N-acetylneuraminate + GT1c → CMP + GQ1c + H+ | Golgi apparatus | 2.4.99.- | ST6GALNAC2 | -
MAR08177 | CMP-N-acetylneuraminate + GQ1c → CMP + GP1c + H+ | Golgi apparatus | 2.4.99.- | ST8SIA5 | 1606358 Closed in the default model.
MAR08183 | CMP-N-acetylneuraminate + GQ1c → CMP + GP1calpha + H+ | Golgi apparatus | 2.4.99.- | ST8SIA5 | -
MAR08228 | acetyl-CoA + GT3 → 9-O-acetylated-GT3 + CoA | Golgi apparatus | - | SLC33A1 | -
MAR08191 | GD3 + UDP-N-acetyl-D-galactosamine → GD2 + H+ + UDP | Golgi apparatus | 2.4.1.92 | B4GALNT1 | -
MAR08186 | GD2 + UDP-galactose → GD1b + H+ + UDP | Golgi apparatus | 2.4.1.62 | B3GALT4 | -
MAR08189 | CMP-N-acetylneuraminate + GD1b → CMP + GT1b + H+ | Golgi apparatus | 2.4.99.4 | ST3GAL1 or ST3GAL4 or ST3GAL2 | -
MAR08178 | CMP-N-acetylneuraminate + GT1b → CMP + GQ1balpha + H+ | Golgi apparatus | 2.4.99.- | ST6GALNAC6 | -
MAR08181 | CMP-N-acetylneuraminate + GT1b → CMP + GQ1b + H+ | Golgi apparatus | 2.4.99.- | ST8SIA5 | 9199191 Closed in the default model.
MAR08226 | acetyl-CoA + GD3 → 9-O-acetylated-GD3 + CoA | Golgi apparatus | - | SLC33A1 | -
MAR08190 | GM3 + UDP-N-acetyl-D-galactosamine → GM2 + H+ + UDP | Golgi apparatus | 2.4.1.92 | B4GALNT1 | - Closed in the default model.
MAR08185 | GM2 + UDP-galactose → GM1 + H+ + UDP | Golgi apparatus | 2.4.1.62 | B3GALT4 | -
MAR08188 | CMP-N-acetylneuraminate + GM1 → CMP + GD1a + H+ | Golgi apparatus | 2.4.99.4 | ST3GAL1 or ST3GAL4 or ST3GAL2 | -
MAR08175 | CMP-N-acetylneuraminate + GD1a → CMP + GT1aalpha + H+ | Golgi apparatus | 2.4.99.- | ST6GALNAC6 | -
MAR08182 | CMP-N-acetylneuraminate + GD1a → CMP + GT1a + H+ | Golgi apparatus | 2.4.99.- | ST8SIA5 | 9199191 Closed in the default model.
MAR08197 | beta-GalNAc-globoside + H+ + UDP → globoside + UDP-N-acetyl-D-galactosamine | lysosome | - | - | - Closed in the default model.
MAR08201 | alpha-GalNAc-globoside + H+ + UDP → globoside + UDP-N-acetyl-D-galactosamine | lysosome | 3.2.1.49 | NAGA | -
MAR00786 | H2O + LacCer pool → galactose + glucosylceramide pool | lysosome | 3.2.1.23 | LCT and GLB1L and GLB1 and TMPPE | - Closed in the default model.
MAR08206 | D-galactosyl-N-acylsphingosine + PAPS → H+ + PAP + sulfatide galactocerebroside | Golgi apparatus | 2.8.2.11 | GAL3ST1 | -
MAR08209 | H2O + sulfatide galactocerebroside → D-galactosyl-N-acylsphingosine + H+ + sulfate | lysosome | - | ARSA | -
MAR08210 | D-galactosyl-N-acylsphingosine + H2O → ceramide pool + galactose | lysosome | 3.2.1.46 | GALC | - Closed in the default model.
MAR08211 | ceramide pool + H2O → sphingosine + fatty acid pool | lysosome | - | ASAH1 | -
MAR08212 | digalactosylceramide + PAPS → digalactosylceramidesulfate + H+ + PAP | Golgi apparatus | 2.8.2.11 | GAL3ST1 | - Closed in the default model.
MAR08217 | digalactosylceramide + H2O → D-galactosyl-N-acylsphingosine + galactose | lysosome | 3.2.1.22 | GLA | -
MAR08224 | acetyl-CoA + GD3 → 9-O-acetylated-GD3 + CoA | cytosol | - | SLC33A1 | -
MAR08227 | acetyl-CoA + GT3 → 9-O-acetylated-GT3 + CoA | cytosol | - | SLC33A1 | -
MAR08233 | H2O + sphinganine-1-phosphate → Pi + sphinganine | endoplasmic reticulum | 3.1.3.- | SGPP1 | -
MAR08235 | H2O + sphingosine-1-phosphate → Pi + sphingosine | endoplasmic reticulum | 3.1.3.- | SGPP1 | -
MAR08238 | H2O + sphingosine-1-phosphate → ethanolamine-phosphate + H+ + palmitate | endoplasmic reticulum | 4.1.2.27 | SGPL1 | - Closed in the default model.
MAR08248 | ceramide pool + UDP-glucose → glucosylceramide pool + H+ + UDP | endoplasmic reticulum | 2.4.1.80 | UGCG | -
MAR00765 | glucosylceramide pool + UDP-galactose → H+ + LacCer pool + UDP | endoplasmic reticulum | 2.4.1.- | GLT8D1 or B4GALT7 or PIGV or PIGB or POMGNT1 or B4GALT1 or UGGT2 or GALNTL5 or GALNT7 or B4GALT2 or A4GNT or B4GALT6 or PIGZ or GLT8D2 or B4GALT4 or GCNT7 or STT3A or UGGT1 or B4GALNT3 or PIGM or OGT or GBGT1 or B3GNT7 or B4GALT5 or B4GALT3 or B3GALT2 or B3GALNT2 or POGLUT1 or STT3B or B4GALNT2 or MGAT5B or B3GNT2 or B3GALT1 or FUT9 or POFUT3 or QTGAL or B3GNT4 or B3GNT5 or B3GNT8 or B3GNT3 or FUT7 or B4GALNT4 or B3GALT5 or B3GLCT or ALG1L1P or FUT4 or POFUT4 or B3GNT6 or GLT6D1 or MGAT4D or B3GNT9 or ALG1L2 | 10856719
Beta-1, 4 N-Acetylgalactosaminyltransferase | UDP-N-acetyl-D-galactosamine + Galactosyl Glucosyl Ceramide → GA2 + H+ + UDP | Golgi apparatus | 2.4.1.92 | B4GALNT1 | 1601877, 8702839
Beta-Galactosidase, Lysosomal | H2O + Ganglioside Gm1 → galactose + GM2 | lysosome | - | CTSA or GALNS or GLB1 or GM2A or PSAP or NEU1 | - Closed in the default model.
Hexosaminidase A, Lysosomal | GM2 + H2O → GM3 + N-acetylgalactosamine | lysosome | - | HEXB and GM2A and HEXA | -
Sialidase, Lysosomal (Neu1) | GM3 + H2O → N-acetylneuraminate + Galactosyl Glucosyl Ceramide | lysosome | - | CTSA and GALNS and GLB1 and NEU1 | -
Beta-Galactosidase, Lysosomal | H2O + GA1 → galactose + GA2 | lysosome | - | CTSA or GALNS or GLB1 or GM2A or PSAP or NEU1 | -
Hexosaminidase A;Lysosomal Or Hexosaminidase B;Lysosomal | H2O + GA2 → N-acetylgalactosamine + Galactosyl Glucosyl Ceramide | lysosome | - | (HEXB and GM2A and HEXA) or (HEXB and GM2A) | -
Beta-Galactosidase, Lysosomal | H2O + GD1b → galactose + GD2 | lysosome | - | GLB1 | -
Hexosaminidase A, Lysosomal | H2O + GD2 → N-acetylgalactosamine + GD3 | lysosome | - | HEXB and HEXA | -
Alpha-Galactosidase, Lysosomal | globotriaosylceramide + H2O → galactose + Galactosyl Glucosyl Ceramide | lysosome | - | GLA and PSAP | -
Sialidase, Cytosol (Neu2) | GD1a + H2O → N-acetylneuraminate + Ganglioside Gm1 | cytosol | - | NEU2 | -
Sialidase, Cytosol (Neu2) | H2O + Ganglioside Gm1 → GA1 + N-acetylneuraminate | cytosol | - | NEU2 | -
Sialidase, Cytosol (Neu2) | GD1b + H2O → N-acetylneuraminate + Ganglioside Gm1 | cytosol | - | NEU2 | - Closed in the default model.
Sialidase, Plasma Membrane (Neu3) | GD1c + H2O → N-acetylneuraminate + GM1b | extracellular | - | - | -
Sialidase, Plasma Membrane (Neu3) | H2O + GM1b → N-acetylneuraminate + GA1 | extracellular | - | NEU3 | -
Sialidase, Plasma Membrane (Neu3) | H2O + GD1a → N-acetylneuraminate + Ganglioside Gm1 | extracellular | - | NEU3 | -
Sialidase, Plasma Membrane (Neu3) | GQ1b + H2O → N-acetylneuraminate + GT1b | extracellular | - | NEU3 | -
Sialidase, Plasma Membrane (Neu3) | H2O + GT1b → N-acetylneuraminate + GD1b | extracellular | - | NEU3 | -
Sialidase, Plasma Membrane (Neu3) | H2O + GD1b → N-acetylneuraminate + Ganglioside Gm1 | extracellular | - | NEU3 | -
Sialidase, Plasma Membrane (Neu3) | H2O + GD2 → GM2 + N-acetylneuraminate | extracellular | - | NEU3 | -
Hexosaminidase A, Plasma Membrane | H2O + GM2 → N-acetylgalactosamine + GM3 | extracellular | - | HEXB and GM2A and HEXA | -
Sialidase, Plasma Membrane (Neu3) | H2O + GM3 → N-acetylneuraminate + Galactosyl Glucosyl Ceramide | extracellular | - | NEU3 | -
Beta-Galactosidase, Plasma Membrane | H2O + Galactosyl Glucosyl Ceramide → galactose + glucosylceramide pool | extracellular | - | GLB1 | -
MAR00766 | galactose + glucosylceramide pool → H2O + LacCer pool | extracellular | 3.2.1.23 | LCT or GLB1L or GLB1 | 12133002, 4475632, 5810070 Closed in the default model.
Beta-Glucosidase, Plasma Membrane (Gba2) | glucosylceramide pool + H2O → glucose + ceramide pool | extracellular | - | GBA2 | - Closed in the default model.
Sphingomyelin Synthase 2 | PC-LD pool + ceramide pool → SM pool + 1,2-diacylglycerol-LD-PC pool | extracellular | - | SGMS2 | - Closed in the default model.
Alpha-N-Acetylneuraminate Alpha-2, 8-Sialyltransferase | GM3 + CMP-N-acetylneuraminate → CMP + H+ + GD3 | extracellular | - | ST8SIA4 | - Closed in the default model.
Sialidase, Plasma Membrane (Neu3) | H2O + GD3 → N-acetylneuraminate + GM3 | extracellular | - | NEU3 | -
MAR00735 | ceramide pool + PC-LD pool → SM pool + 1,2-diacylglycerol-LD-PC pool | Golgi apparatus | 2.7.8.27 | SGMS2 or SGMS1 | 17449912, 14976195, 14685263, 4339164, 4817756
MAR08242 | H2O + SM pool → ceramide pool + H+ + phosphocholine | Golgi apparatus | 3.1.4.12 | SMPD3 | - Closed in the default model.
Sphingomyelin Synthase | ceramide pool + PC-LD pool → SM pool + 1,2-diacylglycerol-LD-PC pool | nucleus | - | - | - Closed in the default model.
Neutral Sphingomyelinase | H2O + SM pool → H+ + ceramide pool + phosphocholine | nucleus | - | SMPD3 | - Closed in the default model.

Genes: SGMS2, SGMS1, SPTLC1, SPTLC2, SPTLC3, KDSR, SPHK2, DBP, SPHK1, PLPP1, LPIN2, LPIN3, LPIN1, PLPP2, PLPP3, SGPL1, CERS4, CERS5, CERS2, CERS3, CERS6, CERS1, ACER3, ASAH1, ACER1, ACER2, ASAH2, DEGS1, DEGS2, CERK, UGCG, GBA2, GBA1, GBA3, GLT8D1, B4GALT7, PIGV, PIGB, POMGNT1, B4GALT1, UGGT2, GALNTL5, GALNT7, B4GALT2, A4GNT, B4GALT6, PIGZ, GLT8D2, B4GALT4, GCNT7, STT3A, UGGT1, B4GALNT3, PIGM, OGT, GBGT1, B3GNT7, B4GALT5, B4GALT3, B3GALT2, B3GALNT2, POGLUT1, STT3B, B4GALNT2, MGAT5B, B3GNT2, B3GALT1, FUT9, POFUT3, QTGAL, B3GNT4, B3GNT5, B3GNT8, B3GNT3, FUT7, B4GALNT4, B3GALT5, B3GLCT, ALG1L1P, FUT4, POFUT4, B3GNT6, GLT6D1, MGAT4D, B3GNT9, ALG1L2, LCT, GLB1L, GLB1, PLPPR2, PLPPR4, PLPPR3, PLPP5, PLPP4, SMPD3, SMPD2, SMPD4, SMPD1, ENPP7, A4GALT, B3GALNT1, ST3GAL1, ST3GAL4, ST3GAL2, ST6GALNAC2, ST8SIA1, B4GALNT1, B3GALT4, ST6GALNAC5, ST6GALNAC4, ST6GALNAC6, ST6GALNAC3, ST8SIA5, ST3GAL5, NAGA, TMPPE, GAL3ST1, ARSA, GALC, GLA, FUT1, FUT2, SLC33A1, SGPP1, CTSA, GALNS, GM2A, PSAP, NEU1, HEXB, HEXA, NEU2, NEU3, ST8SIA4

Subsystem: Sphingolipid metabolism